Cardiolipin Biosynthesis CL(a-13:0/i-13:0/a-13:0/i-15:0)[rac] (SMP0433536, PW448185)

Organism: Mus musculus
Category: Metabolite Pathway / Metabolic
Propagated by homology from PW386586

Summary
Cardiolipin (CL) is an important component of the inner mitochondrial membrane where it constitutes about 20% of the total lipid composition. It is essential for the optimal function of numerous enzymes that are involved in mitochondrial energy metabolism (Wikipedia). Cardiolipin biosynthesis occurs mainly in the mitochondria, but there also exists an alternative synthesis route for CDP-diacylglycerol that takes place in the endoplasmic reticulum. This second route may supplement this pathway. All membrane-localized enzymes are coloured dark green in the image. First, dihydroxyacetone phosphate (or glycerone phosphate) from glycolysis is used by the cytosolic enzyme glycerol-3-phosphate dehydrogenase [NAD(+)] to synthesize sn-glycerol 3-phosphate. Second, the mitochondrial outer membrane enzyme glycerol-3-phosphate acyltransferase esterifies an acyl-group to the sn-1 position of sn-glycerol 3-phosphate to form 1-acyl-sn-glycerol 3-phosphate (lysophosphatidic acid or LPA). Third, the enzyme 1-acyl-sn-glycerol-3-phosphate acyltransferase converts LPA into phosphatidic acid (PA or 1,2-diacyl-sn-glycerol 3-phosphate) by esterifying an acyl-group to the sn-2 position of the glycerol backbone. PA is then transferred to the inner mitochondrial membrane to continue cardiolipin synthesis. Fourth, magnesium-dependent phosphatidate cytidylyltransferase catalyzes the conversion of PA into CDP-diacylglycerol. Fifth, CDP-diacylglycerol--glycerol-3-phosphate 3-phosphatidyltransferase synthesizes phosphatidylglycerophosphate (PGP). Sixth, phosphatidylglycerophosphatase and protein-tyrosine phosphatase dephosphorylates PGP to form phosphatidylglycerol (PG). Last, cardiolipin synthase catalyzes the synthesis of cardiolipin by transferring a phosphatidyl group from a second CDP-diacylglycerol to PG. It requires a divalent metal cation cofactor.

Reactions among these elements
1. Dihydroxyacetone phosphate + NADH => Glycerol 3-phosphate + NAD; enzyme: Glycerol-3-phosphate dehydrogenase [NAD(+)], cytoplasmic (Gpd1)
2. Anteisotridecanoyl-CoA + Glycerol 3-phosphate => Coenzyme A + LysoPA(a-13:0/0:0); enzyme: Glycerol-3-phosphate acyltransferase
3. LysoPA(a-13:0/0:0) + Isotridecanoyl-CoA => PA(a-13:0/i-13:0) + Coenzyme A; enzyme: 1-Acyl-sn-glycerol-3-phosphate acyltransferase epsilon
4. Cytidine triphosphate + PA(a-13:0/i-13:0) => Pyrophosphate + CDP-DG(a-13:0/i-13:0); enzyme: Phosphatidate cytidylyltransferase 2
5. CDP-DG(a-13:0/i-13:0) + Glycerol 3-phosphate => PGP(a-13:0/i-13:0) + Cytidine monophosphate; enzyme: CDP-diacylglycerol--glycerol-3-phosphate 3-phosphatidyltransferase, mitochondrial

Proteins
Glycerol-3-phosphate dehydrogenase [NAD(+)], cytoplasmic (Gpd1, P13707); Glycerol-3-phosphate dehydrogenase [NAD(+)], cytoplasmic (Gpd1, Q5DTS5); 1-Acyl-sn-glycerol-3-phosphate acyltransferase epsilon (Agpat5, Q9D1E8); 1-acyl-sn-glycerol-3-phosphate acyltransferase epsilon (Agpat5, Q8CGN6); Phosphatidate cytidylyltransferase 2 (Cds2, Q99L43); Phosphatidate cytidylyltransferase 2 (Cds2, Q6NSU1); CDP-diacylglycerol--glycerol-3-phosphate 3-phosphatidyltransferase, mitochondrial (Pgs1, Q8BHF7); CDP-diacylglycerol--glycerol-3-phosphate 3-phosphatidyltransferase, mitochondrial (Pgs1, Q8R4R7); Phosphatidylglycerophosphatase and protein-tyrosine phosphatase 1 (Ptpmt1, Q66GT5); Phosphatidylglycerophosphatase and protein-tyrosine phosphatase 1 (Ptpmt1, Q9D622); Glycerol-3-phosphate acyltransferase; Cardiolipin synthase

Genes in the diagram
Gpam, Crls1

Metabolites
Anteisotridecanoyl-CoA; CDP-DG(a-13:0/i-13:0); CDP-DG(a-13:0/i-15:0); Coenzyme A; Cytidine monophosphate; Cytidine triphosphate; Dihydroxyacetone phosphate; Glycerol 3-phosphate; Hydrogen Ion; Isotridecanoyl-CoA; LysoPA(a-13:0/0:0); NAD; NADH; PA(a-13:0/i-13:0); PG(16:0/16:0); PGP(a-13:0/i-13:0); Phosphate; Pyrophosphate; Water

References
PMID 3027100, PMID 3755721, PMID 3015943, PMID 1721057, PMID 16682971, PMID 16141072